AGORA2 Helicobacter pylori Hp P 15b: Miscellaneous
Organism: Helicobacter pylori Hp P 15b
11 reactions and 19 genes.
Reactions are grouped by the subsystem they have in other AGORA2 strains.

1. Amide hydrolase (AMDH)
   Amide + Water <=> R total + Ammonium  (cytoplasm)
   Genes: AYS16_RS06445

2. cyclic 2,3-diphosphoglycerate synthase (CSDPGS)
   2,3-bisphosphonato-D-glycerate(5-) + ATP + proton <=> ADP + Cyclic 2,3-bisphospho-D-glycerate + hydrogenphosphate  (cytoplasm)
   Genes: AYS16_RS05075

3. D-Glyceraldehyde 3-phosphate phosphatase (GLYALDPP)
   L-arginine + Glyceraldehyde 3-phosphate <=> proton + L-N2-(2-Carboxyethyl)arginine + hydrogenphosphate  (cytoplasm)
   Genes: AYS16_RS05930 or WP_000346536.1

4. Carboxylic Acid Dissociation (H2CO3D), EC 4.2.1.1
   Carbon dioxide + Water <=> proton + Bicarbonate  (cytoplasm)
   Genes: AYS16_RS03630 or WP_000387103.1 or AYS16_RS01020 or WP_001900473.1 or WP_000650245.1

5. S-Adenosyl-L-Methionine:tRNA Guanine N7-Methyltransferase; (HMR_9520), EC 2.1.1.33
   tRNA-Containing-N7-Methylguanine + S-Adenosyl-L-homocysteine + proton <=> tRNA-Guanine + S-Adenosyl-L-methionine  (cytoplasm)
   Genes: WP_001879506.1 or WP_000278633.1 or WP_000200614.1

6. Aminoacyl-tRNA Aminoacylhydrolase (HMR_9522), EC 3.1.1.29
   N-Substituted-Aminoacyl-tRNA + Water => N-Substituted-Amino-Acid + tRNA  (cytoplasm)
   Genes: AYS16_RS05335

7. alcohol:NAD+ oxidoreductase (OHNADOR)
   2-Hydroxymethylnaphthalene + Nicotinamide adenine dinucleotide <=> 2-Naphthaldehyde + proton + Nicotinamide adenine dinucleotide - reduced  (cytoplasm)
   Genes: AYS16_RS02145

8. alcohol:NAD+ oxidoreductase (OHOR)
   1-Hydroxymethylnaphthalene + Nicotinamide adenine dinucleotide <=> 1-Naphthaldehyde + proton + Nicotinamide adenine dinucleotide - reduced  (cytoplasm)
   Genes: AYS16_RS02145

9. primary_alcohol:NAD+ oxidoreductase (POHNADOR)
   Primary alcohol + Nicotinamide adenine dinucleotide <=> Aldehyde + proton + Nicotinamide adenine dinucleotide - reduced  (cytoplasm)
   Genes: AYS16_RS02145

10. Peroxidase (Multiple Substrates) (PRDX), EC 1.11.1.21, 1.11.1.6, 1.11.1.7
   Hydrogen peroxide + methanol => formaldehyde + 2 Water  (cytoplasm)
   Genes: WP_000247355.1 or AYS16_RS05255 or WP_000719530.1 or AYS16_RS07045 or WP_000961662.1

11. Secondary_alcohol:NAD+ oxidoreductase (SOHOR)
   Secondary alcohol + Nicotinamide adenine dinucleotide <=> proton + Ketone + Nicotinamide adenine dinucleotide - reduced  (cytoplasm)
   Genes: AYS16_RS02145

Genes: AYS16_RS06445, AYS16_RS05075, AYS16_RS05930, WP_000346536.1, AYS16_RS03630, WP_000387103.1, AYS16_RS01020, WP_001900473.1, WP_000650245.1, WP_001879506.1, WP_000278633.1, WP_000200614.1, AYS16_RS05335, AYS16_RS02145, WP_000247355.1, AYS16_RS05255, WP_000719530.1, AYS16_RS07045, WP_000961662.1